vitamin E biosynthesis (tocopherols) in Ectocarpus
Subsystem of 16bestgem Ectocarpus sp6 SP, a genome-scale metabolic model of Ectocarpus. It holds 5 reactions and 11 genes.

1. 4-Hydroxyphenylpyruvate:oxygen oxidoreductase
   3-(4-hydroxyphenyl)pyruvate + dioxygen => CO2 + homogentisate  (cytosol)
   Genes: (Ecto_sp6_S_contig106_1027_1 and Ecto_sp6_S_contig105_984_1) or (Ecto_sp6_S_contig57_14288_1) or (Ecto_sp6_S_contig105_984_1) or (Ecto_sp6_S_contig106_1027_1) or (Ecto_sp6_S_contig297_8743_1 and Ecto_sp6_S_contig6_14617_1)

2. rxn07331
   phytyl diphosphate + homogentisate + H+ => 2-methyl-6-phytyl-1,4-benzoquinol + CO2 + diphosphate  (cytosol)
   Genes: Ecto_sp6_S_contig34_10145_1 and Ecto_sp6_S_contig278_8328_1

3. rxn07332
   S-adenosyl-L-methionine + 2-methyl-6-phytyl-1,4-benzoquinol => H+ + 2,3-dimethyl-6-phytyl-1,4-benzoquinol + S-adenosyl-L-homocysteine  (cytosol)
   Genes: (Ecto_sp6_S_contig40_11670_1 and Ecto_sp6_S_contig214_6704_1) or (Ecto_sp6_S_contig44_12323_1) or (Ecto_sp6_S_contig161_4650_1)

4. rxn07335
   S-adenosyl-L-methionine + δ-tocopherol => S-adenosyl-L-homocysteine + β-tocopherol + H+  (cytosol)
   Genes: (Ecto_sp6_S_contig44_12323_1) or (Ecto_sp6_S_contig40_11670_1 and Ecto_sp6_S_contig214_6704_1)

5. S-adenosyl-L-methionine:gamma-tocopherol 5-O-methyltransferase
   S-adenosyl-L-methionine + γ-tocopherol => S-adenosyl-L-homocysteine + α-tocopherol + H+  (cytosol)
   Genes: (Ecto_sp6_S_contig44_12323_1) or (Ecto_sp6_S_contig40_11670_1 and Ecto_sp6_S_contig214_6704_1)

Genes: Ecto_sp6_S_contig106_1027_1, Ecto_sp6_S_contig105_984_1, Ecto_sp6_S_contig57_14288_1, Ecto_sp6_S_contig297_8743_1, Ecto_sp6_S_contig6_14617_1, Ecto_sp6_S_contig34_10145_1, Ecto_sp6_S_contig278_8328_1, Ecto_sp6_S_contig40_11670_1, Ecto_sp6_S_contig214_6704_1, Ecto_sp6_S_contig44_12323_1, Ecto_sp6_S_contig161_4650_1